Pentose and glucuronate interconversions in an organism or community that the file does not name
Subsystem of lane122s000602_bin.1.o (franciscozorrilla/soil_auxo), a genome-scale metabolic model of an organism or community that the file does not name. It holds 5 reactions and 4 genes.
The model file names no subsystems; reactions are grouped by the subsystem or pathway that their identifiers have in BiGG, VMH, KEGG or MetaCyc, so a group may be only a fragment of its pathway.

reaction | equation | compartment | EC | gene rule | PMID
ABFA: Alpha-N-arabinofuranosidase | Alpha-L-Arabinan (3 subunits) + 2 H2O -> 3 L-Arabinose | extracellular space | - | k141_355061_flag_0_multi_9_1042_len_8532_5 | -
ARABR: Arabinose reductase | L-Arabinose + H+ + NADPH -> L Arabinitol + NADP+ | cytosol | 1.1.1.2, 1.1.1.21 | k141_326850_flag_0_multi_6_5133_len_7579_3 | -
Rbtt2: Ribitol transport in via proton symporter | H+ [extracellular space] + Ribitol [extracellular space] -> H+ [cytosol] + Ribitol [cytosol] | several | - | - | -
RBTDG: Ribitol dehydrogenase | NAD+ + Ribitol <-> H+ + NADH + D-Ribulose | cytosol | 1.1.1.56 | k141_637732_flag_0_multi_2_9861_len_1870_3 | -
RBK_Dr: D-ribulokinase (D-ribulose) | ATP + D-Ribulose -> ADP + H+ + D-Ribulose 5-phosphate | cytosol | 2.7.1.16, 2.7.1.47 | k141_143552_flag_0_multi_8_4669_len_7276_4 | -

Genes: k141_355061_flag_0_multi_9_1042_len_8532_5, k141_326850_flag_0_multi_6_5133_len_7579_3, k141_143552_flag_0_multi_8_4669_len_7276_4, k141_637732_flag_0_multi_2_9861_len_1870_3